One subsystem of Path2Models BMID000000141861, a genome-scale metabolic model of Mycoplasma mobile (strain ATCC 43663 / 163K / NCTC 11711): 1 reaction and 1 gene.
The model assigns no subsystems; reactions are grouped by the KEGG pathway of their KEGG reaction, so a group may be only a fragment of its pathway. Arrows are two-way because the pipeline did not curate directions.

1. R05551, EC 3.5.1.4, 3.5.1.49
   H2O + acrylamide <-> acrylate + NH4(+)  (intracellular)
   Genes: MetaCyc_GH6Y_392_MONOMER

Subsystem: Styrene degradation